NAD metabolism in Staphylococcus aureus subsp aureus 11819 97
Subsystem of AGORA2 Staphylococcus aureus subsp aureus 11819 97, a genome-scale metabolic model of Staphylococcus aureus subsp aureus 11819 97, version 2.01. It holds 10 reactions and 8 genes.

- ATP + Nicotinamide adenine dinucleotide => ADP + proton + Nicotinamide adenine dinucleotide phosphate in the cytosol. NAD Kinase (EC 2.7.1.23), encoded by MS7_RS05145.
- dTTP + Nicotinamide adenine dinucleotide => dTDP + proton + Nicotinamide adenine dinucleotide phosphate in the cytosol. NAD kinase (dTTP) (EC 2.7.1.23), encoded by MS7_RS05145.
- hydrogenphosphate + N-Ribosylnicotinamide <=> proton + Nicotinamide + alpha-D-Ribose 1-phosphate in the cytosol. Purine-Nucleoside Phosphorylase (EC 2.4.2.-, 2.4.2.1), encoded by MS7_RS00755 or MS7_RS11570.
- Water + Nicotinamide => Nicotinate + Ammonium in the cytosol. nicotinamidase (EC 3.5.1.19), encoded by MS7_RS10470.
- proton + Nicotinate + 5-Phospho-alpha-D-ribose 1-diphosphate => Nicotinate D-ribonucleotide + Diphosphate in the cytosol. NAPRTase (EC 2.4.2.11), encoded by MS7_RS10440.
- ATP + proton + Nicotinate D-ribonucleotide => Deamino-NAD+ + Diphosphate in the cytosol. Nicotinate-Nucleotide Adenylyltransferase (EC 2.7.7.1, 2.7.7.18), encoded by 1123523.3.1591_4.peg.
- ATP + Deamino-NAD+ + Ammonium => AMP + proton + Nicotinamide adenine dinucleotide + Diphosphate in the cytosol. NAD synthase (nh3) (EC 6.3.1.5, 6.3.5.1), encoded by 1123523.3.1888.peg.
- 5,6-Dimethylbenzimidazole + Nicotinate D-ribonucleotide => N1-(5-Phospho-alpha-D-ribosyl)-5,6-dimethylbenzimidazole + proton + Nicotinate in the cytosol. Nicotinate-nucleotide dimethylbenzimidazole phosphoribosyltransferase (EC 2.4.2.21), no gene assigned.
- proton + Nicotinate + alpha-D-Ribose 1-phosphate <=> Nicotinate D-ribonucleoside + hydrogenphosphate in the cytosol. nucleotide phosphatase (EC 2.4.2.1), encoded by MS7_RS11570 or MS7_RS00755.
- Water + Nicotinate D-ribonucleotide => Nicotinate D-ribonucleoside + hydrogenphosphate in the cytosol. Nicotinate D-Ribonucleotide Phosphohydrolase (EC 3.1.3.-, 3.1.3.5), encoded by MS7_RS00235.